KBase model GCF_000981525.1: Fatty acid elongation
Organism: Pseudolactococcus piscium MKFS47
6 reactions and 1 gene.
The model file names no subsystems; reactions are grouped by the subsystem or pathway that their identifiers have in BiGG, VMH, KEGG or MetaCyc, so a group may be only a fragment of its pathway.

1. Hexanoyl-CoA:acetyl-CoA C-acyltransferase, EC 2.3.1.16
   Acetyl-CoA + Hexanoyl-CoA ⇌ CoA + 3-Oxooctanoyl-CoA  (cytosol)
   Genes: LACPI_RS02700

2. Octanoyl-CoA:acetyl-CoA C-acyltransferase, EC 2.3.1.16
   Acetyl-CoA + Octanoyl-CoA ⇌ CoA + 3-Oxodecanoyl-CoA  (cytosol)
   Genes: LACPI_RS02700

3. myristoyl-CoA:acetylCoA C-myristoyltransferase, EC 2.3.1.155, 2.3.1.16
   Acetyl-CoA + Myristoyl-CoA ⇌ CoA + 3-Oxopalmitoyl-CoA  (cytosol)
   Genes: LACPI_RS02700

4. Decanoyl-CoA:acetyl-CoA C-acyltransferase, EC 2.3.1.16
   Acetyl-CoA + Decanoyl-CoA ⇌ CoA + 3-Oxododecanoyl-CoA  (cytosol)
   Genes: LACPI_RS02700

5. butanoyl-CoA:acetyl-CoA C-butanoyltransferase, EC 2.3.1.16, 2.3.1.9
   Acetyl-CoA + Butyryl-CoA ⇌ CoA + 3-Oxohexanoyl-CoA  (cytosol)
   Genes: LACPI_RS02700 or LACPI_RS02700

6. Lauroyl-CoA:acetyl-CoA C-acyltransferase, EC 2.3.1.16
   Acetyl-CoA + Lauroyl-CoA ⇌ CoA + 3-Oxotetradecanoyl-CoA  (cytosol)
   Genes: LACPI_RS02700